Histidine metabolism in Spirochaeta smaragdinae (strain DSM 11293 / JCM 15392 / SEBR 4228)
Subsystem of Path2Models BMID000000140946, a genome-scale metabolic model of Spirochaeta smaragdinae (strain DSM 11293 / JCM 15392 / SEBR 4228). It holds 11 reactions and 22 genes.
The model assigns no subsystems; reactions are grouped by the KEGG pathway of their KEGG reaction, so a group may be only a fragment of its pathway. Arrows are two-way because the pipeline did not curate directions.

- ATP + 5-phosphoribosyl diphosphate <-> diphosphate(3-) + 1-(5-phospho-D-ribosyl)-ATP in the intracellular. 1-(5-phospho-D-ribosyl)-ATP:diphosphate phospho-alpha-D-ribosyl-transferase (EC 2.4.2.17), encoded by Spirs_3140 or Spirs_3141 or MetaCyc_GI0C_3186_MONOMER.
- H(+) + diphosphate(3-) + 1-(5-phosphoribosyl)-5'-AMP <-> 1-(5-phospho-D-ribosyl)-ATP + H2O in the intracellular. Phosphoribosyl-ATP pyrophosphohydrolase (EC 3.6.1.31), encoded by MetaCyc_GI0C_4339_MONOMER.
- 3-(imidazol-4-yl)-2-oxopropyl phosphate(2-) + L-glutamate <-> L-histidinol phosphate(1-) + 2-oxoglutarate in the intracellular. 5-Amino-2-oxopentanoate:2-oxoglutarate aminotransferase (EC 2.6.1.9), encoded by Spirs_2272 or MetaCyc_GI0C_2306_MONOMER.
- L-histidinol(1+) + phosphate <-> L-histidinol phosphate(1-) + H2O in the intracellular. L-Histidinol-phosphate phosphohydrolase (EC 3.1.3.15), encoded by Spirs_0453 or Spirs_1490 or MetaCyc_GI0C_3187_MONOMER.
- 3-(imidazol-4-yl)-2-oxopropyl phosphate(2-) + H2O <-> D-erythro-1-(imidazol-4-yl)glycerol 3-phosphate(2-) in the intracellular. D-erythro-1-(Imidazol-4-yl)glycerol 3-phosphate hydro-lyase (EC 4.2.1.19), encoded by Spirs_3142 or MetaCyc_GI0C_3187_MONOMER.
- H(+) + D-erythro-1-(imidazol-4-yl)glycerol 3-phosphate(2-) + 5-amino-1-(5-phospho-D-ribosyl)imidazole-4-carboxamide(2-) + L-glutamate <-> 5-[(5-phospho-1-deoxy-D-ribulos-1-ylimino)methylamino]-1-(5-phospho-D-ribosyl)imidazole-4-carboxamide + L-glutamine zwitterion in the intracellular. R04558 (EC 2.4.2.-, 4.1.3.-), encoded by Spirs_1897 or Spirs_1896 or MetaCyc_GI0C_1926_MONOMER.
- 1-(5-phospho-D-ribosyl)-5-[(5-phospho-D-ribosylamino)methylideneamino]imidazole-4-carboxamide(4-) <-> 5-[(5-phospho-1-deoxy-D-ribulos-1-ylimino)methylamino]-1-(5-phospho-D-ribosyl)imidazole-4-carboxamide in the intracellular. N-(5'-Phospho-D-ribosylformimino)-5-amino-1- (5''-phospho-D-ribosyl)-4-imidazolecarboxamide ketol-isomerase (EC 5.3.1.16), encoded by Spirs_4283 or MetaCyc_GI0C_1926_MONOMER or MetaCyc_GI0C_4338_MONOMER.
- 1-(5-phospho-D-ribosyl)-5-[(5-phospho-D-ribosylamino)methylideneamino]imidazole-4-carboxamide(4-) <-> 1-(5-phosphoribosyl)-5'-AMP + H2O in the intracellular. 1-(5-phospho-D-ribosyl)-AMP 1,6-hydrolase (EC 3.5.4.19), encoded by Spirs_2882 or MetaCyc_GI0C_2925_MONOMER.
- 2 H(+) + NADH(2-) + imidazole-4-acetate <-> imidazole-4-acetaldehyde + H2O + NAD(+) in the intracellular. Imidazole acetaldehyde:NAD+ oxidoreductase (EC 1.2.1.3), encoded by Spirs_0789 or Spirs_2741 or MetaCyc_GI0C_2679_MONOMER.
- H2O + L-histidinal + NAD(+) <-> 2 H(+) + NADH(2-) + L-histidine zwitterion in the intracellular. L-histidinal:NAD+ oxidoreductase (EC 1.1.1.23), encoded by Spirs_2270 or MetaCyc_GI0C_2304_MONOMER.
- H(+) + NADH(2-) + L-histidinal <-> L-histidinol(1+) + NAD(+) in the intracellular. L-Histidinol:NAD+ oxidoreductase (EC 1.1.1.23), encoded by Spirs_2270 or MetaCyc_GI0C_2304_MONOMER.

Genes: Spirs_0789, Spirs_2741, MetaCyc_GI0C_2679_MONOMER, Spirs_3140, Spirs_3141, MetaCyc_GI0C_3186_MONOMER, Spirs_2270, MetaCyc_GI0C_2304_MONOMER, Spirs_0453, Spirs_1490, MetaCyc_GI0C_3187_MONOMER, Spirs_2272, MetaCyc_GI0C_2306_MONOMER, Spirs_3142, Spirs_4283, MetaCyc_GI0C_1926_MONOMER, MetaCyc_GI0C_4338_MONOMER, Spirs_2882, MetaCyc_GI0C_2925_MONOMER, Spirs_1897, Spirs_1896, MetaCyc_GI0C_4339_MONOMER